Cardiolipin Biosynthesis CL(i-14:0/a-13:0/a-13:0/i-12:0)[rac] (PW573424)

Organism: Bos taurus
Category: Metabolic
Propagated by homology from PW364057

Summary:
Cardiolipin (CL) is an important component of the inner mitochondrial membrane where it constitutes about 20% of the total lipid composition. It is essential for the optimal function of numerous enzymes that are involved in mitochondrial energy metabolism (Wikipedia). Cardiolipin biosynthesis occurs mainly in the mitochondria, but there also exists an alternative synthesis route for CDP-diacylglycerol that takes place in the endoplasmic reticulum. This second route may supplement this pathway. All membrane-localized enzymes are coloured dark green in the image. First, dihydroxyacetone phosphate (or glycerone phosphate) from glycolysis is used by the cytosolic enzyme glycerol-3-phosphate dehydrogenase [NAD(+)] to synthesize sn-glycerol 3-phosphate. Second, the mitochondrial outer membrane enzyme glycerol-3-phosphate acyltransferase esterifies an acyl-group to the sn-1 position of sn-glycerol 3-phosphate to form 1-acyl-sn-glycerol 3-phosphate (lysophosphatidic acid or LPA). Third, the enzyme 1-acyl-sn-glycerol-3-phosphate acyltransferase converts LPA into phosphatidic acid (PA or 1,2-diacyl-sn-glycerol 3-phosphate) by esterifying an acyl-group to the sn-2 position of the glycerol backbone. PA is then transferred to the inner mitochondrial membrane to continue cardiolipin synthesis. Fourth, magnesium-dependent phosphatidate cytidylyltransferase catalyzes the conversion of PA into CDP-diacylglycerol. Fifth, CDP-diacylglycerol--glycerol-3-phosphate 3-phosphatidyltransferase synthesizes phosphatidylglycerophosphate (PGP). Sixth, phosphatidylglycerophosphatase and protein-tyrosine phosphatase dephosphorylates PGP to form phosphatidylglycerol (PG). Last, cardiolipin synthase catalyzes the synthesis of cardiolipin by transferring a phosphatidyl group from a second CDP-diacylglycerol to PG. It requires a divalent metal cation cofactor.

Reactions among these elements:
1. Dihydroxyacetone phosphate + NADH => Glycerol 3-phosphate + NAD; catalysed by Glycerol-3-phosphate dehydrogenase [NAD(+)], cytoplasmic (GPD1)
2. Isotetradecanoyl-CoA + Glycerol 3-phosphate => Coenzyme A + LysoPA(i-14:0/0:0); catalysed by Glycerol-3-phosphate acyltransferase
3. LysoPA(i-14:0/0:0) + Anteisotridecanoyl-CoA => PA(i-14:0/a-13:0) + Coenzyme A; catalysed by 1-Acyl-sn-glycerol-3-phosphate acyltransferase epsilon
4. Cytidine triphosphate + PA(i-14:0/a-13:0) => Pyrophosphate + CDP-DG(i-14:0/a-13:0); catalysed by Phosphatidate cytidylyltransferase 2
5. CDP-DG(i-14:0/a-13:0) + Glycerol 3-phosphate => PGP(i-14:0/a-13:0) + Cytidine monophosphate; catalysed by CDP-diacylglycerol--glycerol-3-phosphate 3-phosphatidyltransferase, mitochondrial

Proteins:
Glycerol-3-phosphate dehydrogenase [NAD(+)], cytoplasmic (GPD1, Q5EA88); Glycerol-3-phosphate dehydrogenase [NAD(+)], cytoplasmic (GPD1, Q2HJE6); Phosphatidate cytidylyltransferase 2 (CDS2, A0JNC1); CDP-diacylglycerol--glycerol-3-phosphate 3-phosphatidyltransferase, mitochondrial (PGS1, Q2KJ28); Glycerol-3-phosphate acyltransferase; 1-Acyl-sn-glycerol-3-phosphate acyltransferase epsilon; Phosphatidylglycerophosphatase and protein-tyrosine phosphatase 1; Cardiolipin synthase

Genes in the diagram:
GPAM, AGPAT4, PTPMT1, CRLS1

Metabolites:
Anteisotridecanoyl-CoA; CDP-DG(a-13:0/i-12:0); CDP-DG(i-14:0/a-13:0); Coenzyme A; Cytidine monophosphate; Cytidine triphosphate; Dihydroxyacetone phosphate; Glycerol 3-phosphate; Hydrogen Ion; Isotetradecanoyl-CoA; LysoPA(i-14:0/0:0); NAD; NADH; PA(i-14:0/a-13:0); PG(16:0/16:0); PGP(i-14:0/a-13:0); Phosphate; Pyrophosphate; Water